output_orthofinder_from_UTI89 (PaulineGHG/aucomana): 2,3-dihydroxybenzoate biosynthesis
Organism: an organism or community that the file does not name
3 reactions and 4 genes.

1. menaquinone-specific isochorismate synthase
   chorismate ⇌ isochorismate  (cytosol)
   Genes: SF2344

2. 2,3-dihydro-2,3-dihydroxybenzoate synthetase, isochroismatase
   H2O + isochorismate → pyruvate + (2S,3S)-2,3-dihydroxy-2,3-dihydrobenzoate  (cytosol)
   Genes: (SF0509) or (SF1014)

3. 2,3-dihydro-2,3-dihydroxybenzoate
   (2S,3S)-2,3-dihydroxy-2,3-dihydrobenzoate + NAD+ → 2,3-dihydroxybenzoate + NADH + H+  (cytosol)
   Genes: SF0510

Genes: SF0510, SF0509, SF1014, SF2344